Path2Models BMID000000142017: Citrate cycle (TCA cycle)
Organism: Clostridium kluyveri (strain ATCC 8527 / DSM 555 / NCIMB 10680)
23 reactions and 38 genes.
The model assigns no subsystems; reactions are grouped by the KEGG pathway of their KEGG reaction, so a group may be only a fragment of its pathway. Arrows are two-way because the pipeline did not curate directions.

1. oxalosuccinate carboxy-lyase (2-oxoglutarate-forming) (MNXR5404_i), EC 1.1.1.41, 1.1.1.42, 4.1.1.-
   H(+) + oxalatosuccinate(3-) <=> CO(2) + 2-oxoglutarate  (intracellular)
   Genes: CKL_0546 or MetaCyc_GJF1_546_MONOMER
   KEGG R00268

2. Isocitrate:NAD+ oxidoreductase (decarboxylating) (MNXR31728_i), EC 1.1.1.286, 1.1.1.41
   NAD(+) + isocitrate(3-) <=> NADH(2-) + CO(2) + 2-oxoglutarate  (intracellular)
   Genes: CKL_0546
   KEGG R00709

3. 2-oxoglutarate:ferredoxin oxidoreductase (decarboxylating) (MNXR3972_i), EC 1.2.7.3
   2 H(+) + CO(2) + 2 reduced ferredoxin + succinyl-CoA(5-) <=> CoA + 2 oxidized ferredoxin + 2-oxoglutarate  (intracellular)
   Genes: CKL_1769 or CKL_2268
   KEGG R01197

4. R00621 (MNXR59171_i), EC 1.2.4.2
   2 H(+) + 2-oxoglutarate + Thiamine diphosphate <=> CO(2) + 3-Carboxy-1-hydroxypropyl-ThPP  (intracellular)
   Genes: CKL_1769 or CKL_2268
   KEGG R00621

5. R03316 (MNXR59473_i), EC 1.2.4.2
   [Dihydrolipoyllysine-residue succinyltransferase] S-succinyldihydrolipoyllysine + Thiamine diphosphate <=> 3-Carboxy-1-hydroxypropyl-ThPP + Enzyme N6-(lipoyl)lysine  (intracellular)
   Genes: CKL_1769 or CKL_2268
   KEGG R03316

6. R03270 (MNXR59470_i), EC 1.2.4.1
   H(+) + [Dihydrolipoyllysine-residue acetyltransferase] S-acetyldihydrolipoyllysine + Thiamine diphosphate <=> 2-Hydroxyethyl-ThPP + Enzyme N6-(lipoyl)lysine  (intracellular)
   Genes: CKL_2270 or CKL_2271 or CKL_1769 or CKL_2268 or CKL_2269 or CKL_2996 or CKL_2997 or CKL_2998 or CKL_2999
   KEGG R03270

7. pyruvate:thiamin diphosphate acetaldehydetransferase (decarboxylating) (MNXR59103_i), EC 1.2.4.1, 2.2.1.6, 4.1.1.1
   H(+) + H(+) + pyruvate + Thiamine diphosphate <=> CO(2) + 2-Hydroxyethyl-ThPP  (intracellular)
   Genes: CKL_2270 or CKL_2271 or CKL_1081 or CKL_1617 or CKL_1618 or CKL_2103 or CKL_1769 or CKL_2268 or CKL_2269 or CKL_2996 or CKL_2997 or CKL_2998 or CKL_2999 or MetaCyc_GJF1_2264_MONOMER
   KEGG R00014

8. ATP:oxaloacetate carboxy-lyase (transphosphorylating;phosphoenolpyruvate-forming) (MNXR4383_i), EC 4.1.1.49
   CO(2) + ADP + phosphoenolpyruvate <=> ATP + oxaloacetate  (intracellular)
   Genes: CKL_2699 or MetaCyc_GJF1_2692_MONOMER
   KEGG R00341

9. acetyl-CoA:oxaloacetate C-acetyltransferase (thioester-hydrolysing) (MNXR1298_i), EC 2.3.3.1, 2.3.3.3, 4.1.3.7
   H2O + acetyl-CoA(4-) + oxaloacetate <=> H(+) + CoA + citrate  (intracellular)
   Genes: CKL_0044 or MetaCyc_GJF1_973_MONOMER or MetaCyc_GJF1_44_MONOMER
   KEGG R00351

10. citrate hydro-lyase (cis-aconitate-forming) (MNXR443_i), EC 4.2.1.3, 4.2.1.4
   H2O + cis-aconitate(3-) <=> citrate  (intracellular)
   Genes: CKL_0974 or MetaCyc_GJF1_974_MONOMER
   KEGG R01325

11. acetyl-CoA:oxaloacetate C-acetyltransferase [(pro-S)-carboxymethyl-forming, ADP-phosphorylating] (MNXR389_i), EC 2.3.3.8, 4.1.3.6
   CoA + citrate + ATP <=> acetyl-CoA(4-) + oxaloacetate + ADP + phosphate  (intracellular)
   Genes: CKL_0044
   KEGG R00352

12. acetyl-CoA:enzyme N6-(dihydrolipoyl)lysine S-acetyltransferase (MNXR15075_i), EC 2.3.1.12
   dihydrolipoylprotein + acetyl-CoA(4-) <=> CoA + [Dihydrolipoyllysine-residue acetyltransferase] S-acetyldihydrolipoyllysine  (intracellular)
   Genes: CKL_2269 or CKL_1769 or CKL_2268 or CKL_2270 or CKL_2271 or CKL_2996 or CKL_2997 or CKL_2998 or CKL_2999
   KEGG R02569

13. pyruvate:ferredoxin 2-oxidoreductase (CoA-acetylating) (MNXR56605_i), EC 1.2.7.-, 1.2.7.1
   H(+) + CO(2) + reduced ferredoxin + acetyl-CoA(4-) <=> CoA + oxidized ferredoxin + pyruvate  (intracellular)
   Genes: CKL_2996 or CKL_2997 or CKL_2998 or CKL_2999 or CKL_2138 or CKL_3337 or CKL_0323 or CKL_1107 or CKL_1769 or CKL_2268 or CKL_2269 or CKL_2270 or CKL_2271 or CKL_3002 or MetaCyc_GJF1_2131_MONOMER or MetaCyc_GJF1_2992_MONOMER
   KEGG R01196

14. Pyruvate:carbon-dioxide ligase (ADP-forming) (MNXR4112_i), EC 6.4.1.1
   pyruvate + ATP + bicarbonate <=> H(+) + oxaloacetate + ADP + phosphate  (intracellular)
   Genes: CKL_0447 or MetaCyc_GJF1_447_MONOMER
   KEGG R00344

15. GTP:oxaloacetate carboxy-lyase (adding GTP;phosphoenolpyruvate-forming) (MNXR55831_i), EC 4.1.1.32
   H(+) + oxaloacetate + GTP <=> CO(2) + GDP(2-) + phosphoenolpyruvate  (intracellular)
   Genes: CKL_2699
   KEGG R00431

16. ITP:oxaloacetate carboxy-lyase (adding ITP; phosphoenolpyruvate-forming) (MNXR57656_i), EC 4.1.1.32, 4.1.1.49
   H(+) + CO(2) + phosphoenolpyruvate + IDP <=> ITP(3-) + oxaloacetate  (intracellular)
   Genes: CKL_2699
   KEGG R00726

17. (S)-malate:NAD+ oxidoreductase (MNXR3464_i), EC 1.1.1.299, 1.1.1.37, 1.1.1.38
   H(+) + NADH(2-) + oxaloacetate <=> NAD(+) + (S)-malate  (intracellular)
   Genes: MetaCyc_GJF1_1381_MONOMER
   KEGG R00342

18. (S)-malate hydro-lyase (fumarate-forming) (MNXR2338_i), EC 4.2.1.2
   H2O + fumarate(2-) <=> (S)-malate  (intracellular)
   Genes: CKL_0303 or CKL_0304 or MetaCyc_GJF1_303_MONOMER or MetaCyc_GJF1_304_MONOMER
   KEGG R01082

19. enzyme N6-(dihydrolipoyl)lysine:NAD+ oxidoreductase (MNXR60456_i), EC 1.8.1.4
   H(+) + NADH(2-) + Enzyme N6-(lipoyl)lysine <=> dihydrolipoylprotein + NAD(+)  (intracellular)
   Genes: CKL_1769 or CKL_2268 or CKL_2269 or CKL_2270 or CKL_2271 or CKL_2996 or CKL_2997 or CKL_2998 or CKL_2999
   KEGG R07618

20. succinyl-CoA:enzyme N6-(dihydrolipoyl)lysine S-succinyltransferase (MNXR15076_i), EC 2.3.1.61
   dihydrolipoylprotein + succinyl-CoA(5-) <=> CoA + [Dihydrolipoyllysine-residue succinyltransferase] S-succinyldihydrolipoyllysine  (intracellular)
   Genes: CKL_1769 or CKL_2268
   KEGG R02570

21. Isocitrate:NADP+ oxidoreductase (MNXR35657_i), EC 1.1.1.42
   H(+) + oxalatosuccinate(3-) + NADPH <=> NADP(+) + isocitrate(3-)  (intracellular)
   Genes: CKL_0546
   KEGG R01899

22. isocitrate hydro-lyase (cis-aconitate-forming) (MNXR30609_i), EC 4.2.1.3
   H2O + cis-aconitate(3-) <=> isocitrate(3-)  (intracellular)
   Genes: CKL_0974
   KEGG R01900

23. Succinate:ubiquinone oxidoreductase (MNXR35686_i), EC 1.3.5.1
   succinate(2-) + Ubiquinone <=> Ubiquinol + fumarate(2-)  (intracellular)
   Genes: CKL_0774
   KEGG R02164

Genes: CKL_2270, CKL_2271, CKL_1081, CKL_1617, CKL_1618, CKL_2103, CKL_1769, CKL_2268, CKL_2269, CKL_2996, CKL_2997, CKL_2998, CKL_2999, MetaCyc_GJF1_2264_MONOMER, CKL_2699, MetaCyc_GJF1_2692_MONOMER, CKL_2138, CKL_3337, CKL_0323, CKL_1107, CKL_3002, MetaCyc_GJF1_2131_MONOMER, MetaCyc_GJF1_2992_MONOMER, CKL_0546, MetaCyc_GJF1_546_MONOMER, CKL_0303, CKL_0304, MetaCyc_GJF1_303_MONOMER, MetaCyc_GJF1_304_MONOMER, CKL_0974, MetaCyc_GJF1_974_MONOMER, CKL_0044, MetaCyc_GJF1_973_MONOMER, MetaCyc_GJF1_44_MONOMER, CKL_0447, MetaCyc_GJF1_447_MONOMER, CKL_0774, MetaCyc_GJF1_1381_MONOMER